ATP-driven transport in an organism or community that the file does not name
Subsystem of bin_64_operams (gzampieri/coco_paper), a genome-scale metabolic model of an organism or community that the file does not name. It holds 4 reactions and 12 genes.
The model file names no subsystems; reactions are grouped by the subsystem or pathway that their identifiers have in BiGG, VMH, KEGG or MetaCyc, so a group may be only a fragment of its pathway.

reaction | equation | compartment | EC | gene rule | PMID
L-arginine transport via ABC system | ATP [cytosol] + H2O [cytosol] + L-Arginine [extracellular space] → ADP [cytosol] + L-Arginine [cytosol] + H+ [cytosol] + Phosphate [cytosol] | several | 3.6.3.21 | bin_64_operams__5_16 or bin_64_operams__5_18 or (bin_64_operams__5_16 and bin_64_operams__5_18) | -
L-lysine transport via ABC system | ATP [cytosol] + H2O [cytosol] + L-Lysine [extracellular space] → ADP [cytosol] + H+ [cytosol] + L-Lysine [cytosol] + Phosphate [cytosol] | several | 3.6.3.21 | bin_64_operams__5_18 | -
Raffinose transport via ABC system (import) | ATP [cytosol] + H2O [cytosol] + Raffinose [extracellular space] → ADP [cytosol] + H+ [cytosol] + Phosphate [cytosol] + Raffinose [cytosol] | several | - | bin_64_operams__30_9 | -
L-threonine transport via ABC system | ATP [cytosol] + H2O [cytosol] + L-Threonine [extracellular space] → ADP [cytosol] + H+ [cytosol] + Phosphate [cytosol] + L-Threonine [cytosol] | several | - | (bin_64_operams__1_46 and bin_64_operams__26_31 and bin_64_operams__26_33 and bin_64_operams__26_34) or (bin_64_operams__2_41 and bin_64_operams__2_42 and bin_64_operams__2_43 and bin_64_operams__2_44 and bin_64_operams__2_45) | -